glycolate and glyoxylate degradation I in an organism or community that the file does not name
Subsystem of output_pathwaytools_ec042 (PaulineGHG/aucomana), a genome-scale metabolic model of an organism or community that the file does not name. It holds 4 reactions and 8 genes.

reaction | equation | compartment | EC | gene rule | PMID
glycerate kinase 1 | D-glycerate + ATP -> H+ + 2-phospho-D-glycerate + ADP | cytosol | - | (EC042_0557) or (EC042_3414) | -
glycolate oxidase | an oxidized unknown electron carrier + glycolate -> a reduced unknown two electron carrier + glyoxylate | cytosol | - | (EC042_3260) or (EC042_3261) or (EC042_3262) | -
glyoxylate carboligase (tartronate-semialdehyde synthase) | H+ + 2 glyoxylate -> CO2 + tartronate semialdehyde | cytosol | - | EC042_0551 | -
2-hydroxy-3-oxopropionate reductase | D-glycerate + NAD+ <-> H+ + tartronate semialdehyde + NADH | cytosol | - | (EC042_0553) or (EC042_3415) | -

Genes: EC042_0557, EC042_3414, EC042_3260, EC042_3261, EC042_3262, EC042_0551, EC042_0553, EC042_3415